The Consensus Genome-Scale Metabolic Model of Yeast (hongzhonglu/digital_cell_course), a genome-scale metabolic model of Saccharomyces cerevisiae S288C: subsystems with one or two reactions

Vitamin b6 metabolism
1. 4-hydroxy-L-threonine synthase, EC 4.2.3.1
   4-(phosphonooxy)-L-threonine + H2O -> 4-hydroxy-L-threonine + phosphate  (cytoplasm)
   Genes: THR4 [YCR053W]
   Evidence: PMID 8082795
2. pyridoxamine phosphatase
   H2O + pyridoxamine 5'-phosphate -> phosphate + pyridoxamine  (cytoplasm)

Biotin metabolism
1. 8-amino-7-oxononanoate synthase
   H+ + L-alanine + pimeloyl-CoA -> 8-amino-7-oxononanoate + carbon dioxide + coenzyme A  (cytoplasm)
   Evidence: PMID 16269718
   Note: model.S(601,77) curated (PR #222)

Propanoate metabolism
1. methylglyoxal synthase
   dihydroxyacetone phosphate -> methylglyoxal + phosphate  (cytoplasm)

Superoxide metabolism
1. superoxide:superoxide oxidoreductase, EC 1.15.1.1
   2 H+ + 2 superoxide -> hydrogen peroxide + oxygen  (mitochondrion)
   Genes: SOD2 [YHR008C]
   Note: added after new annotation (PR #142) | rxnDirection curated (PR #227)
2. superoxide:superoxide oxidoreductase, EC 1.15.1.1
   2 H+ + 2 superoxide -> hydrogen peroxide + oxygen  (cytoplasm)
   Genes: SOD1 [YJR104C]
   Note: added after new annotation (PR #142) | rxnDirection curated (PR #227)

Other
1. Acylamide aminohydrolase, EC 3.5.1.4
   H2O + Benzamide <-> ammonium + Benzoate  (cytoplasm)
   Genes: AMD2 [YDR242W]
   Note: added after new annotation (PR #142)

Ascorbate and aldarate metabolism
1. D-Glucuronolactone:NAD+ oxidoreductase, EC 1.2.1.3
   2 H2O + NAD + D-Glucuronolactone -> 3 H+ + NADH + D-Glucarate  (cytoplasm)
   Genes: HFD1 [YMR110C]
   Note: added after new annotation (PR #142) | rxnDirection curated (PR #227)
2. 4-Trimethylammoniobutanal:NAD+ 1-oxidoreductase; 4-Trimethylammoniobutanal:NAD+ oxidoreductase, EC 1.2.1.3
   H2O + NAD + 4-Trimethylammoniobutanal <-> 2 H+ + NADH + 4-Trimethylammoniobutanoate  (cytoplasm)
   Genes: HFD1 [YMR110C]
   Note: added after new annotation (PR #142) | model.S(601,3658) curated (PR #222)

Insect hormone biosynthesis
1. farnesal:NAD+ oxidoreductase, EC 1.2.1.3
   H2O + NAD + 2-trans,6-trans-Farnesal <-> 2 H+ + NADH + Farnesoic acid  (cytoplasm)
   Genes: HFD1 [YMR110C]
   Note: added after new annotation (PR #142) | model.S(601,3668) curated (PR #222)

Glycosylphosphatidylinositol (gpi)-anchor biosynthesis
1. GPI mannosyltransferase 4 (EC 2.4.1.-) (GPI mannosyltransferase IV) (GPI-MT-IV)
   dolichyl D-mannosyl phosphate + G00149 <-> dolichyl phosphate + H+ + G00140  (endoplasmic reticulum)
   Genes: SMP3 [YOR149C]
   Note: added after new annotation (PR #142)

Taurine and hypotaurine metabolism
1. alkaline phosphatase, EC 3.1.3.-
   H2O + cysteamine S-phosphate -> phosphate + cysteamine  (cytoplasm)
   Note: added after the Biolog update (PR #149); rhea:37251;cysteamine S-phosphate_P Source
2. Cysteamine:oxygen oxidoreductase, EC 1.13.11.19
   oxygen + cysteamine -> H+ + hypotaurine  (cytoplasm)
   Note: added after the Biolog update (PR #149); rhea:14409;cysteamine S-phosphate_P Source